Cardiolipin Biosynthesis CL(15:0/17:0/24:0/i-24:0) (SMP0279398)

Organism: Mus musculus
Category: Metabolite Pathway / Metabolic

Summary
Cardiolipin (CL) is an important component of the inner mitochondrial membrane where it constitutes about 20% of the total lipid composition. It is essential for the optimal function of numerous enzymes that are involved in mitochondrial energy metabolism (Wikipedia). Cardiolipin biosynthesis occurs mainly in the mitochondria, but there also exists an alternative synthesis route for CDP-diacylglycerol that takes place in the endoplasmic reticulum. This second route may supplement this pathway. All membrane-localized enzymes are coloured dark green in the image. First, dihydroxyacetone phosphate (or glycerone phosphate) from glycolysis is used by the cytosolic enzyme glycerol-3-phosphate dehydrogenase [NAD(+)] to synthesize sn-glycerol 3-phosphate. Second, the mitochondrial outer membrane enzyme glycerol-3-phosphate acyltransferase esterifies an acyl-group to the sn-1 position of sn-glycerol 3-phosphate to form 1-acyl-sn-glycerol 3-phosphate (lysophosphatidic acid or LPA). Third, the enzyme 1-acyl-sn-glycerol-3-phosphate acyltransferase converts LPA into phosphatidic acid (PA or 1,2-diacyl-sn-glycerol 3-phosphate) by esterifying an acyl-group to the sn-2 position of the glycerol backbone. PA is then transferred to the inner mitochondrial membrane to continue cardiolipin synthesis. Fourth, magnesium-dependent phosphatidate cytidylyltransferase catalyzes the conversion of PA into CDP-diacylglycerol. Fifth, CDP-diacylglycerol--glycerol-3-phosphate 3-phosphatidyltransferase synthesizes phosphatidylglycerophosphate (PGP). Sixth, phosphatidylglycerophosphatase and protein-tyrosine phosphatase dephosphorylates PGP to form phosphatidylglycerol (PG). Last, cardiolipin synthase catalyzes the synthesis of cardiolipin by transferring a phosphatidyl group from a second CDP-diacylglycerol to PG. It requires a divalent metal cation cofactor.

References
PMID 3027100, PMID 3755721, PMID 3015943, PMID 1721057, PMID 16682971, PMID 16141072